MetaCyc:glycolysis IV in an organism or community that the file does not name
Subsystem of Model Exported from COBRA Toolbox (emilpaulitz/PCM), a genome-scale metabolic model of an organism or community that the file does not name. It holds 27 reactions and 16 genes.

1. Pyr kinase, EC 2.7.1.40
   Adenosine 5-diphosphate + Phosphoenolpyruvate + H+, proton + 0.00453322 prot_G00174 + 0.00470506 prot_G00728 -> Adenosine 5-triphosphate + Pyruvate  (chloroplast)
   Genes: ATws_4_1G39120 and ATws_4_3G31990

2. ATP:D-fructose-6-phosphate 1-phosphotransferase, EC 2.7.1.11
   Adenosine 5-triphosphate + H+, proton + D-Fructose 6-phosphate + 0.226403 prot_G00533 -> Adenosine 5-diphosphate + Fructose 1,6-bisphosphate  (chloroplast)
   Genes: ATws_4_2G22130

3. Pyr kinase, EC 2.7.1.40
   Adenosine 5-diphosphate + Phosphoenolpyruvate + H+, proton + 0.00470506 prot_G00728 + 0.00459929 prot_G01308 -> Adenosine 5-triphosphate + Pyruvate  (chloroplast)
   Genes: ATws_4_3G31990 and ATws_4_5G51490

4. ATP:D-fructose-6-phosphate 1-phosphotransferase, EC 2.7.1.11
   Adenosine 5-triphosphate + H+, proton + D-Fructose 6-phosphate + 0.226838 prot_G01275 -> Adenosine 5-diphosphate + Fructose 1,6-bisphosphate  (chloroplast)
   Genes: ATws_4_5G60030

5. ATP:3-phospho-D-glycerate 1-phosphotransferase (reversible), EC 2.7.2.3
   Adenosine 5-diphosphate + 3-Phospho-D-glyceroyl phosphate + 0.00435667 prot_G00068 -> Adenosine 5-triphosphate + 3-Phosphoglycerate  (chloroplast)
   Genes: ATws_4_1G51910

6. ATP:3-phospho-D-glycerate 1-phosphotransferase, EC 2.7.2.3
   Adenosine 5-triphosphate + 3-Phosphoglycerate + 0.135432 prot_G00068 -> Adenosine 5-diphosphate + 3-Phospho-D-glyceroyl phosphate  (chloroplast)
   Genes: ATws_4_1G51910

7. ATP:3-phospho-D-glycerate 1-phosphotransferase (reversible), EC 2.7.2.3
   Adenosine 5-diphosphate + 3-Phospho-D-glyceroyl phosphate + 0.00436922 prot_G00864 -> Adenosine 5-triphosphate + 3-Phosphoglycerate  (chloroplast)
   Genes: ATws_4_3G21630

8. ATP:3-phospho-D-glycerate 1-phosphotransferase, EC 2.7.2.3
   Adenosine 5-triphosphate + 3-Phosphoglycerate + 0.135823 prot_G00864 -> Adenosine 5-diphosphate + 3-Phospho-D-glyceroyl phosphate  (chloroplast)
   Genes: ATws_4_3G21630

9. D-glyceraldehyde-3-phosphate:NAD+ oxidoreductase (phosphorylating) (reversible), EC 1.2.1.12, 1.2.1.59
   NADH + H+, proton + 3-Phospho-D-glyceroyl phosphate + 0.14072 prot_G00196 -> Orthophosphate + Glyceraldehyde 3-phosphate + NAD+  (chloroplast)
   Genes: ATws_4_1G25140

10. D-glyceraldehyde-3-phosphate aldose-ketose-isomerase, EC 5.3.1.1
   Glyceraldehyde 3-phosphate + 0.00227774 prot_G00537 -> glycerone phosphate  (chloroplast)
   Genes: ATws_4_2G20980

11. D-glyceraldehyde-3-phosphate aldose-ketose-isomerase (reversible), EC 5.3.1.1
   glycerone phosphate + 0.00711163 prot_G00537 -> Glyceraldehyde 3-phosphate  (chloroplast)
   Genes: ATws_4_2G20980

12. D-glyceraldehyde 3-phosphate:NADP+ oxidoreductase, EC 1.2.1.9, 1.2.1.90
   H2O, water + NADP+ + Glyceraldehyde 3-phosphate + 0.447296 prot_standard -> NADPH + 2 H+, proton + 3-Phosphoglycerate  (chloroplast)
   Note: Imported from aragem model, gpr from Uniprot

13. D-glyceraldehyde-3-phosphate:NAD+ oxidoreductase (phosphorylating) (reversible), EC 1.2.1.12, 1.2.1.59
   NADH + H+, proton + 3-Phospho-D-glyceroyl phosphate + 0.140475 prot_G00263 -> Orthophosphate + Glyceraldehyde 3-phosphate + NAD+  (chloroplast)
   Genes: ATws_4_1G71970

14. D-glyceraldehyde-3-phosphate:NAD+ oxidoreductase (phosphorylating), EC 1.2.1.12, 1.2.1.59
   Orthophosphate + Glyceraldehyde 3-phosphate + NAD+ + 0.0862616 prot_G00196 -> NADH + H+, proton + 3-Phospho-D-glyceroyl phosphate  (chloroplast)
   Genes: ATws_4_1G25140

15. D-fructose-1,6-bisphosphate D-glyceraldehyde-3-phosphate-lyase (glycerone-phosphate-forming) (reversible), EC 4.1.2.13
   4 H+, proton + glycerone phosphate + Glyceraldehyde 3-phosphate + 1.22417 prot_G00644 -> Fructose 1,6-bisphosphate  (chloroplast)
   Genes: ATws_4_2G10410

16. D-fructose-1,6-bisphosphate D-glyceraldehyde-3-phosphate-lyase (glycerone-phosphate-forming), EC 4.1.2.13
   Fructose 1,6-bisphosphate + 0.151835 prot_G00644 -> 4 H+, proton + glycerone phosphate + Glyceraldehyde 3-phosphate  (chloroplast)
   Genes: ATws_4_2G10410

17. D-fructose-1,6-bisphosphate D-glyceraldehyde-3-phosphate-lyase (glycerone-phosphate-forming) (reversible), EC 4.1.2.13
   4 H+, proton + glycerone phosphate + Glyceraldehyde 3-phosphate + 1.24014 prot_G00436 -> Fructose 1,6-bisphosphate  (chloroplast)
   Genes: ATws_4_2G21140

18. D-fructose-1,6-bisphosphate D-glyceraldehyde-3-phosphate-lyase (glycerone-phosphate-forming), EC 4.1.2.13
   Fructose 1,6-bisphosphate + 0.153816 prot_G00436 -> 4 H+, proton + glycerone phosphate + Glyceraldehyde 3-phosphate  (chloroplast)
   Genes: ATws_4_2G21140

19. D-fructose-1,6-bisphosphate D-glyceraldehyde-3-phosphate-lyase (glycerone-phosphate-forming) (reversible), EC 4.1.2.13
   4 H+, proton + glycerone phosphate + Glyceraldehyde 3-phosphate + 1.24274 prot_G00950 -> Fructose 1,6-bisphosphate  (chloroplast)
   Genes: ATws_4_4G46160

20. D-fructose-1,6-bisphosphate D-glyceraldehyde-3-phosphate-lyase (glycerone-phosphate-forming), EC 4.1.2.13
   Fructose 1,6-bisphosphate + 0.154139 prot_G00950 -> 4 H+, proton + glycerone phosphate + Glyceraldehyde 3-phosphate  (chloroplast)
   Genes: ATws_4_4G46160

21. D-glyceraldehyde-3-phosphate:NAD+ oxidoreductase (phosphorylating), EC 1.2.1.12, 1.2.1.59
   Orthophosphate + Glyceraldehyde 3-phosphate + NAD+ + 0.0861111 prot_G00263 -> NADH + H+, proton + 3-Phospho-D-glyceroyl phosphate  (chloroplast)
   Genes: ATws_4_1G71970

22. D-phosphoglycerate 2,3-phosphomutase (reversible), EC 5.4.2.11, 5.4.2.12
   3-Phosphoglycerate + 0.0163716 prot_G00097 -> 2-Phosphoglycerate  (chloroplast)
   Genes: ATws_4_1G30680

23. 2-phospho-D-glycerate hydro-lyase (phosphoenolpyruvate-forming), EC 4.2.1.11
   2-Phosphoglycerate + 0.0517645 prot_G00241 -> H2O, water + Phosphoenolpyruvate  (chloroplast)
   Genes: ATws_4_1G66760

24. 2-phospho-D-glycerate hydro-lyase (phosphoenolpyruvate-forming) (reversible), EC 4.2.1.11
   H2O, water + Phosphoenolpyruvate + 0.349452 prot_G00241 -> 2-Phosphoglycerate  (chloroplast)
   Genes: ATws_4_1G66760

25. D-phosphoglycerate 2,3-phosphomutase, EC 5.4.2.11, 5.4.2.12
   2-Phosphoglycerate + 0.00271155 prot_G00097 -> 3-Phosphoglycerate  (chloroplast)
   Genes: ATws_4_1G30680

26. D-phosphoglycerate 2,3-phosphomutase (reversible), EC 5.4.2.11, 5.4.2.12
   3-Phosphoglycerate + 0.016358 prot_G00133 -> 2-Phosphoglycerate  (chloroplast)
   Genes: ATws_4_1G70580

27. D-phosphoglycerate 2,3-phosphomutase, EC 5.4.2.11, 5.4.2.12
   2-Phosphoglycerate + 0.00270929 prot_G00133 -> 3-Phosphoglycerate  (chloroplast)
   Genes: ATws_4_1G70580